Cardiolipin Biosynthesis CL(i-12:0/a-15:0/i-14:0/i-17:0) (SMP0049922, PW050830)

Organism: Homo sapiens
Category: Disease

Description:
Cardiolipin (CL) is an important component of the inner mitochondrial membrane where it constitutes about 20% of the total lipid composition. It is essential for the optimal function of numerous enzymes that are involved in mitochondrial energy metabolism. (Wikipedia) Cardiolipin biosynthesis occurs mainly in the mitochondria, but there also exists an alternative synthesis route for CDP-diacylglycerol that takes place in the endoplasmic reticulum. This second route may supplement this pathway. All membrane-localized enzymes are coloured dark green in the image. First, dihydroxyacetone phosphate (or glycerone phosphate) from glycolysis is used by the cytosolic enzyme glycerol-3-phosphate dehydrogenase [NAD(+)] to synthesize sn-glycerol 3-phosphate. Second, the mitochondrial outer membrane enzyme glycerol-3-phosphate acyltransferase esterifies an acyl-group to the sn-1 position of sn-glycerol 3-phosphate to form 1-acyl-sn-glycerol 3-phosphate (lysophosphatidic acid or LPA). Third, the enzyme 1-acyl-sn-glycerol-3-phosphate acyltransferase converts LPA into phosphatidic acid (PA or 1,2-diacyl-sn-glycerol 3-phosphate) by esterifying an acyl-group to the sn-2 position of the glycerol backbone. PA is then transferred to the inner mitochondrial membrane to continue cardiolipin synthesis. Fourth, magnesium-dependent phosphatidate cytidylyltransferase catalyzes the conversion of PA into CDP-diacylglycerol. Fifth, CDP-diacylglycerol--glycerol-3-phosphate 3-phosphatidyltransferase synthesizes phosphatidylglycerophosphate (PGP). Sixth, phosphatidylglycerophosphatase and protein-tyrosine phosphatase dephosphorylates PGP to form phosphatidylglycerol (PG). Last, cardiolipin synthase catalyzes the synthesis of cardiolipin by transferring a phosphatidyl group from a second CDP-diacylglycerol to PG. It requires a divalent metal cation cofactor. Newly synthesized cardiolipins undergo remodeling, a process carried out by the enzyme tafazzin. A mutated tafazzin gene disrupts this post-synthetic remodeling and causes Barth syndrome (BTHS), an X-linked human disease (PMID: 16973164). BTHS patients seem to lack acyl specificity and consequently, many potential cardiolipin species can exist (PMID: 16226238).

Proteins:
Phosphatidate cytidylyltransferase 2 (CDS2, O95674); Cardiolipin synthase (CRLS1, Q9UJA2); CDP-diacylglycerol--glycerol-3-phosphate 3-phosphatidyltransferase, mitochondrial (PGS1, Q32NB8); Glycerol-3-phosphate acyltransferase 1, mitochondrial (GPAM, Q9HCL2); Glycerol-3-phosphate dehydrogenase [NAD(+)], cytoplasmic (GPD1, P21695); Phosphatidylglycerophosphatase and protein-tyrosine phosphatase 1 (PTPMT1, Q8WUK0); 1-acyl-sn-glycerol-3-phosphate acyltransferase epsilon (AGPAT5, Q9NUQ2)

Metabolites:
Anteisopentadecanoyl-CoA; CDP-DG(i-12:0/a-15:0); CDP-DG(i-14:0/i-17:0); CL(i-12:0/a-15:0/i-14:0/i-17:0); Coenzyme A; Cytidine monophosphate; Cytidine triphosphate; Dihydroxyacetone phosphate; Glycerol 3-phosphate; Hydrogen Ion; Isododecanoyl-CoA; LPA(i-12:0/0:0); NAD; NADH; PA(i-12:0/a-15:0); PG(i-12:0/a-15:0); PGP(i-12:0/a-15:0); Phosphate; Pyrophosphate; Water

Steps:
1. NADH + Dihydroxyacetone phosphate + Hydrogen Ion => NAD + Glycerol 3-phosphate; catalyst: Glycerol-3-phosphate dehydrogenase [NAD(+)], cytoplasmic (GPD1)
2. Isododecanoyl-CoA + Glycerol 3-phosphate => Coenzyme A + LPA(i-12:0/0:0); catalyst: Glycerol-3-phosphate acyltransferase 1, mitochondrial (GPAM)
3. LPA(i-12:0/0:0) + Anteisopentadecanoyl-CoA => Coenzyme A + PA(i-12:0/a-15:0); catalyst: 1-acyl-sn-glycerol-3-phosphate acyltransferase epsilon (AGPAT5)
4. Cytidine triphosphate + PA(i-12:0/a-15:0) => CDP-DG(i-12:0/a-15:0) + Pyrophosphate; catalyst: Phosphatidate cytidylyltransferase 2 (CDS2); EC 2.7.7.41
5. CDP-DG(i-12:0/a-15:0) + Glycerol 3-phosphate => Cytidine monophosphate + PGP(i-12:0/a-15:0); catalyst: CDP-diacylglycerol--glycerol-3-phosphate 3-phosphatidyltransferase, mitochondrial (PGS1); EC 2.7.8.5
6. Water + PGP(i-12:0/a-15:0) => PG(i-12:0/a-15:0) + Phosphate; catalyst: Phosphatidylglycerophosphatase and protein-tyrosine phosphatase 1 (PTPMT1)
7. CDP-DG(i-14:0/i-17:0) + PG(i-12:0/a-15:0) => Cytidine monophosphate + CL(i-12:0/a-15:0/i-14:0/i-17:0); catalyst: Cardiolipin synthase (CRLS1)

Linked pathways:
Glycolysis via Dihydroxyacetone phosphate

References:
PMID 16678169, PMID 21173190, PMID 22409430, PMID 18238778, PMID 16460752, PMID 24549054, PMID 7772607, PMID 14702039, PMID 17974005